One subsystem of AGORA 1.03 Ochrobactrum anthropi ATCC 49188, a genome-scale metabolic model of Ochrobactrum anthropi ATCC 49188: 4 reactions and 10 genes.

1. Aminobutyraldehyde Dehydrogenase, EC 1.2.1.-, 1.2.1.19, 1.2.1.3
   4-Aminobutanal + H2O + NAD+ → 4-Aminobutanoate + 2 H+ + NADH  (cytosol)
   Genes: (g.1468.peg.683 or g.1468.peg.563 or g.1468.peg.2391 or g.1468.peg.4475 or g.1468.peg.2499 or g.1468.peg.2430) or g.1468.peg.2772 or g.1468.peg.2834

2. 4-Aminobutyraldehyde:nad[c]+ oxidoreductase
   4-Aminobutanal + H2O + NADP+ ⇌ 4-Aminobutanoate + 2 H+ + NADPH  (cytosol)
   Genes: g.1468.peg.2430 or g.1468.peg.4475 or g.1468.peg.2391 or g.1468.peg.563 or g.1468.peg.2499 or g.1468.peg.683

3. Beta-Aminopropion Aldehyde:NAD+ Oxidoreductase
   beta-Aminopropion aldehyde + H2O + NAD+ → beta-alanine + 2 H+ + NADH  (cytosol)
   Genes: g.1468.peg.683 or g.1468.peg.2430 or g.1468.peg.2499 or g.1468.peg.563 or g.1468.peg.2391 or g.1468.peg.4475

4. B-alanine-pyruvate aminotransferase, EC 2.6.1.18
   beta-alanine + pyruvate ⇌ L-alanine + 3-oxopropanoate  (cytosol)
   Genes: g.1468.peg.1720 or g.1468.peg.361

Genes: g.1468.peg.683, g.1468.peg.563, g.1468.peg.2391, g.1468.peg.4475, g.1468.peg.2499, g.1468.peg.2430, g.1468.peg.2772, g.1468.peg.2834, g.1468.peg.1720, g.1468.peg.361

Subsystem: beta-Alanine metabolism